Pyruvate metabolism in Segatella bryantii
Subsystem of 77095.0 (lanl/friendlyNets), a genome-scale metabolic model of Segatella bryantii. It holds 4 reactions and 4 genes.
The model file names no subsystems; reactions are grouped by the subsystem or pathway that their identifiers have in BiGG, VMH, KEGG or MetaCyc, so a group may be only a fragment of its pathway.

reaction | equation | compartment | EC | gene rule | PMID
(R)-Lactate:NAD+ oxidoreductase | D-Lactate + NAD <-> NADH + Pyruvate + H+ | cytosol | 1.1.1.28 | UKK74687.1 | -
ATP:pyruvate,phosphate phosphotransferase | ATP + Phosphate + Pyruvate -> PPi + AMP + Phosphoenolpyruvate + 2 H+ | cytosol | 2.7.9.1 | UKK76720.1 | -
(S)-Malate:NADP+ oxidoreductase(oxaloacetate-decarboxylating) | NADP + L-Malate -> NADPH + CO2 + Pyruvate | cytosol | 1.1.1.40 | UKK75342.1 | -
Acetyl-CoA:formate C-acetyltransferase | Acetyl-CoA + Formate -> CoA + Pyruvate | cytosol | 2.3.1.54 | UKK76594.1 | -